One subsystem of Lactobacillus salivarius strain KLW004 (Tjmoutinho/Lactobacillus), a genome-scale metabolic model of Ligilactobacillus salivarius: 93 reactions and 71 genes.
The model file names no subsystems; reactions are grouped by the subsystem or pathway that their identifiers have in BiGG, VMH, KEGG or MetaCyc, so a group may be only a fragment of its pathway.

reaction | equation | compartment | EC | gene rule | PMID
hydrogenase (ubiquinone-8: 2 protons) | 2 H+ [cytosol] + H2 [cytosol] + Ubiquinone-8 [cytosol] -> 2 H+ [extracellular] + Ubiquinol-8 [cytosol] | several | 1.18.99.1 | 1624__SBML_DOT]SBML_DOT__peg_._1972 | -
L-methionine R-oxide transport via ABC system | H2O [cytosol] + ATP [cytosol] + L-methionine R-oxide [extracellular] -> ADP [cytosol] + Phosphate [cytosol] + H+ [cytosol] + L-methionine R-oxide [cytosol] | several | - | (1624__SBML_DOT]SBML_DOT__peg_._1309 or 1624__SBML_DOT]SBML_DOT__peg_._50) and (1624__SBML_DOT]SBML_DOT__peg_._1311 or 1624__SBML_DOT]SBML_DOT__peg_._51) | -
Lead (Pb+2) ABC transporter | H2O [cytosol] + ATP [cytosol] + Pb [cytosol] -> ADP [cytosol] + Phosphate [cytosol] + H+ [cytosol] + Pb [extracellular] | several | - | 1624__SBML_DOT]SBML_DOT__peg_._1611 or 1624__SBML_DOT]SBML_DOT__peg_._1612 or 1624__SBML_DOT]SBML_DOT__peg_._72 or 1624__SBML_DOT]SBML_DOT__peg_._724 | -
glycine transport in/out via proton symport | Glycine [extracellular] + H+ [extracellular] <-> Glycine [cytosol] + H+ [cytosol] | several | 2.A.3.1.- | 1624__SBML_DOT]SBML_DOT__peg_._1077 | -
oligopeptide-transporting ATPase | H2O [cytosol] + ATP [cytosol] + L-alanylglycine [extracellular] -> ADP [cytosol] + Phosphate [cytosol] + H+ [cytosol] + L-alanylglycine [cytosol] | several | 3.6.3.23, 3.A.1.5.- | 1624__SBML_DOT]SBML_DOT__peg_._693 or 1624__SBML_DOT]SBML_DOT__peg_._691 or 1624__SBML_DOT]SBML_DOT__peg_._692 or (1624__SBML_DOT]SBML_DOT__peg_._165 or 1624__SBML_DOT]SBML_DOT__peg_._571 or 1624__SBML_DOT]SBML_DOT__peg_._667 or 1624__SBML_DOT]SBML_DOT__peg_._689) | -
Dipeptide transport via ABC system (ala-thr) | H2O [cytosol] + ATP [cytosol] + ala-L-Thr-L [extracellular] -> ADP [cytosol] + Phosphate [cytosol] + H+ [cytosol] + ala-L-Thr-L [cytosol] | several | 3.A.1.5.- | 1624__SBML_DOT]SBML_DOT__peg_._693 or 1624__SBML_DOT]SBML_DOT__peg_._691 or 1624__SBML_DOT]SBML_DOT__peg_._692 or (1624__SBML_DOT]SBML_DOT__peg_._165 or 1624__SBML_DOT]SBML_DOT__peg_._571 or 1624__SBML_DOT]SBML_DOT__peg_._667 or 1624__SBML_DOT]SBML_DOT__peg_._689) | -
Dipeptide transport via ABC system (ala-glu) | H2O [cytosol] + ATP [cytosol] + ala-L-glu-L [extracellular] -> ADP [cytosol] + Phosphate [cytosol] + H+ [cytosol] + ala-L-glu-L [cytosol] | several | 3.A.1.5.- | 1624__SBML_DOT]SBML_DOT__peg_._693 or 1624__SBML_DOT]SBML_DOT__peg_._691 or 1624__SBML_DOT]SBML_DOT__peg_._692 or (1624__SBML_DOT]SBML_DOT__peg_._165 or 1624__SBML_DOT]SBML_DOT__peg_._571 or 1624__SBML_DOT]SBML_DOT__peg_._667 or 1624__SBML_DOT]SBML_DOT__peg_._689) | -
salicin transport via PEP:Pyr PTS | Phosphoenolpyruvate [cytosol] + Salicin [extracellular] <-> Pyruvate [cytosol] + Salicin-6P [cytosol] | several | - | 1624__SBML_DOT]SBML_DOT__peg_._1 and 1624__SBML_DOT]SBML_DOT__peg_._30 and 1624__SBML_DOT]SBML_DOT__peg_._30 and 1624__SBML_DOT]SBML_DOT__peg_._30 | -
D-glucosamine transport via PEP:Pyr PTS | Phosphoenolpyruvate [cytosol] + GLUM [extracellular] <-> Pyruvate [cytosol] + D-Glucosamine phosphate [cytosol] | several | - | 1624__SBML_DOT]SBML_DOT__peg_._1 | -
D-fructose transport via PEP:Pyr PTS | Phosphoenolpyruvate [cytosol] + D-Fructose [extracellular] <-> Pyruvate [cytosol] + D-fructose-1-phosphate [cytosol] | several | - | 1624__SBML_DOT]SBML_DOT__peg_._1 and 1624__SBML_DOT]SBML_DOT__peg_._68 and 1624__SBML_DOT]SBML_DOT__peg_._68 and 1624__SBML_DOT]SBML_DOT__peg_._68 | -
mannitol transport via PEP:Pyr PTS | Phosphoenolpyruvate [cytosol] + D-Mannitol [extracellular] <-> Pyruvate [cytosol] + D-mannitol-1-phosphate [cytosol] | several | - | 1624__SBML_DOT]SBML_DOT__peg_._1 and 1624__SBML_DOT]SBML_DOT__peg_._746 and 1624__SBML_DOT]SBML_DOT__peg_._746 and 1624__SBML_DOT]SBML_DOT__peg_._747 | -
maltose transport via PEP:Pyr PTS | Phosphoenolpyruvate [cytosol] + Maltose [extracellular] <-> Pyruvate [cytosol] + maltose-6-phosphate [cytosol] | several | - | 1624__SBML_DOT]SBML_DOT__peg_._1 | -
sucrose transport via PEP:Pyr PTS | Phosphoenolpyruvate [cytosol] + Sucrose [extracellular] <-> Pyruvate [cytosol] + 6-Phosphosucrose [cytosol] | several | - | 1624__SBML_DOT]SBML_DOT__peg_._1 and 1624__SBML_DOT]SBML_DOT__peg_._2352 and 1624__SBML_DOT]SBML_DOT__peg_._2352 | -
Galactitol transport via PEP:Pyr PTS | Phosphoenolpyruvate [cytosol] + Dulcose [extracellular] <-> Pyruvate [cytosol] + Galactitol 1-phosphate [cytosol] | several | - | 1624__SBML_DOT]SBML_DOT__peg_._1 and 1624__SBML_DOT]SBML_DOT__peg_._1342 | -
N-Acetyl-D-glucosamine transport via PEP:Pyr PTS | Phosphoenolpyruvate [cytosol] + N-Acetyl-D-glucosamine [extracellular] <-> Pyruvate [cytosol] + N-Acetyl-D-glucosamine 6-phosphate [cytosol] | several | - | 1624__SBML_DOT]SBML_DOT__peg_._1 | -
arbutin transport via PEP:Pyr PTS | Phosphoenolpyruvate [cytosol] + Ursin [extracellular] <-> Pyruvate [cytosol] + Arbutin-6P [cytosol] | several | - | 1624__SBML_DOT]SBML_DOT__peg_._1 and 1624__SBML_DOT]SBML_DOT__peg_._30 and 1624__SBML_DOT]SBML_DOT__peg_._30 and 1624__SBML_DOT]SBML_DOT__peg_._30 | -
D-sorbitol transport via PEP:Pyr PTS | Phosphoenolpyruvate [cytosol] + Sorbitol [extracellular] <-> Pyruvate [cytosol] + Sorbitol 6-phosphate [cytosol] | several | - | (1624__SBML_DOT]SBML_DOT__peg_._1011 or 1624__SBML_DOT]SBML_DOT__peg_._152) and (1624__SBML_DOT]SBML_DOT__peg_._150 or 1624__SBML_DOT]SBML_DOT__peg_._880) and 1624__SBML_DOT]SBML_DOT__peg_._1 | -
D-mannose transport via PEP:Pyr PTS | Phosphoenolpyruvate [cytosol] + D-Mannose [extracellular] <-> Pyruvate [cytosol] + D-mannose-6-phosphate [cytosol] | several | - | (1624__SBML_DOT]SBML_DOT__peg_._1457 or 1624__SBML_DOT]SBML_DOT__peg_._297 or 1624__SBML_DOT]SBML_DOT__peg_._628) or ((1624__SBML_DOT]SBML_DOT__peg_._1455 or 1624__SBML_DOT]SBML_DOT__peg_._626) and (1624__SBML_DOT]SBML_DOT__peg_._1455 or 1624__SBML_DOT]SBML_DOT__peg_._626 or 1624__SBML_DOT]SBML_DOT__peg_._673) and (1624__SBML_DOT]SBML_DOT__peg_._1456 or 1624__SBML_DOT]SBML_DOT__peg_._296 or 1624__SBML_DOT]SBML_DOT__peg_._627) and 1624__SBML_DOT]SBML_DOT__peg_._1) | -
D-glucose transport via PEP:Pyr PTS | D-Glucose [extracellular] + Phosphoenolpyruvate [cytosol] <-> Pyruvate [cytosol] + D-glucose-6-phosphate [cytosol] | several | - | 1624__SBML_DOT]SBML_DOT__peg_._1 | -
trehalose transport via PEP:Pyr PTS | Phosphoenolpyruvate [cytosol] + TRHL [extracellular] <-> Pyruvate [cytosol] + Trehalose 6-phosphate [cytosol] | several | - | (1624__SBML_DOT]SBML_DOT__peg_._2238 or 1624__SBML_DOT]SBML_DOT__peg_._2239 or 1624__SBML_DOT]SBML_DOT__peg_._2240 or 1624__SBML_DOT]SBML_DOT__peg_._501) and (1624__SBML_DOT]SBML_DOT__peg_._2238 or 1624__SBML_DOT]SBML_DOT__peg_._2239 or 1624__SBML_DOT]SBML_DOT__peg_._2240 or 1624__SBML_DOT]SBML_DOT__peg_._501) and 1624__SBML_DOT]SBML_DOT__peg_._1 | -
cellobiose transport via PEP:Pyr PTS | Phosphoenolpyruvate [cytosol] + CELB [extracellular] <-> Pyruvate [cytosol] + cellobiose 6-phoshate [cytosol] | several | - | 1624__SBML_DOT]SBML_DOT__peg_._1097 | -
Cadmium-translocating P-type ATPase | H2O [cytosol] + ATP [cytosol] + Cd2+ [cytosol] -> ADP [cytosol] + Phosphate [cytosol] + H+ [cytosol] + Cd2+ [extracellular] | several | 3.6.3.3, 3.6.3.46, 3.A.3.-.- | 1624__SBML_DOT]SBML_DOT__peg_._1611 or 1624__SBML_DOT]SBML_DOT__peg_._1612 or 1624__SBML_DOT]SBML_DOT__peg_._72 or 1624__SBML_DOT]SBML_DOT__peg_._724 | -
H2Ot5 | H2O [cytosol] -> H2O [extracellular] | several | - | - | -
Na+/glutamate symport | L-Glutamate [extracellular] + Na+ [extracellular] <-> L-Glutamate [cytosol] + Na+ [cytosol] | several | - | 1624__SBML_DOT]SBML_DOT__peg_._1014 | -
glycerol-3-phosphate transport in via proton symport | H+ [extracellular] + Glycerol-3-phosphate [extracellular] <-> H+ [cytosol] + Glycerol-3-phosphate [cytosol] | several | - | 1624__SBML_DOT]SBML_DOT__peg_._1679 | -
oligopeptide-transporting ATPase | H2O [cytosol] + ATP [cytosol] + Cys-Gly [extracellular] -> ADP [cytosol] + Phosphate [cytosol] + H+ [cytosol] + Cys-Gly [cytosol] | several | 3.6.3.23, 3.A.1.5.- | 1624__SBML_DOT]SBML_DOT__peg_._693 or 1624__SBML_DOT]SBML_DOT__peg_._691 or 1624__SBML_DOT]SBML_DOT__peg_._692 or (1624__SBML_DOT]SBML_DOT__peg_._165 or 1624__SBML_DOT]SBML_DOT__peg_._571 or 1624__SBML_DOT]SBML_DOT__peg_._667 or 1624__SBML_DOT]SBML_DOT__peg_._689) | -
D-gluconate transport via proton symport, reversible | H+ [extracellular] + GLCN [extracellular] <-> H+ [cytosol] + GLCN [cytosol] | several | - | 1624__SBML_DOT]SBML_DOT__peg_._1947 | -
Ammonia transport via diffusion | NH3 [extracellular] <-> NH3 [cytosol] | several | - | 1624__SBML_DOT]SBML_DOT__peg_._1219 | -
oligopeptide-transporting ATPase | H2O [cytosol] + ATP [cytosol] + Gly-Met [extracellular] -> ADP [cytosol] + Phosphate [cytosol] + H+ [cytosol] + Gly-Met [cytosol] | several | 3.6.3.23, 3.A.1.5.- | 1624__SBML_DOT]SBML_DOT__peg_._693 or 1624__SBML_DOT]SBML_DOT__peg_._691 or 1624__SBML_DOT]SBML_DOT__peg_._692 or (1624__SBML_DOT]SBML_DOT__peg_._165 or 1624__SBML_DOT]SBML_DOT__peg_._571 or 1624__SBML_DOT]SBML_DOT__peg_._667 or 1624__SBML_DOT]SBML_DOT__peg_._689) | -
phosphate-transporting ATPase | H2O [cytosol] + ATP [cytosol] + Phosphate [extracellular] <-> ADP [cytosol] + 2 Phosphate [cytosol] + H+ [cytosol] | several | 3.6.3.27, 3.A.1.7.-, 7.3.2.1 | (1624__SBML_DOT]SBML_DOT__peg_._1756 or 1624__SBML_DOT]SBML_DOT__peg_._1757) and 1624__SBML_DOT]SBML_DOT__peg_._1758 and 1624__SBML_DOT]SBML_DOT__peg_._1759 and 1624__SBML_DOT]SBML_DOT__peg_._1760 | -
nonpolar-amino-acid-transporting ATPase | H2O [cytosol] + ATP [cytosol] + L-Methionine [extracellular] -> ADP [cytosol] + Phosphate [cytosol] + L-Methionine [cytosol] + H+ [cytosol] | several | 3.6.3.22 | (1624__SBML_DOT]SBML_DOT__peg_._1309 or 1624__SBML_DOT]SBML_DOT__peg_._50) and (1624__SBML_DOT]SBML_DOT__peg_._1311 or 1624__SBML_DOT]SBML_DOT__peg_._51) | -
cytochrome oxidase bo3 (ubiquinol-8: 2.5 protons) | 0.5 O2 [cytosol] + 2.5 H+ [cytosol] + Ubiquinol-8 [cytosol] -> H2O [cytosol] + 2.5 H+ [extracellular] + Ubiquinone-8 [cytosol] | several | - | 1624__SBML_DOT]SBML_DOT__peg_._1971 and 1624__SBML_DOT]SBML_DOT__peg_._1972 | -
zinc transport via ABC system | H2O [cytosol] + ATP [cytosol] + Zn2+ [extracellular] -> ADP [cytosol] + Phosphate [cytosol] + Zn2+ [cytosol] + H+ [cytosol] | several | 3.A.1.15.-, 7.2.2.s | 1624__SBML_DOT]SBML_DOT__peg_._590 or 1624__SBML_DOT]SBML_DOT__peg_._885 | -
oligopeptide-transporting ATPase | H2O [cytosol] + ATP [cytosol] + ala-L-asp-L [extracellular] -> ADP [cytosol] + Phosphate [cytosol] + H+ [cytosol] + ala-L-asp-L [cytosol] | several | 3.6.3.23, 3.A.1.5.- | 1624__SBML_DOT]SBML_DOT__peg_._693 or 1624__SBML_DOT]SBML_DOT__peg_._691 or 1624__SBML_DOT]SBML_DOT__peg_._692 or (1624__SBML_DOT]SBML_DOT__peg_._165 or 1624__SBML_DOT]SBML_DOT__peg_._571 or 1624__SBML_DOT]SBML_DOT__peg_._667 or 1624__SBML_DOT]SBML_DOT__peg_._689) | -
NADH dehydrogenase (demethylmenaquinone-8 & 2.8 protons) | NADH [cytosol] + 3.8 H+ [cytosol] + 2-Demethylmenaquinone 8 [cytosol] <-> NAD [cytosol] + 2.8 H+ [extracellular] + 2-Demethylmenaquinol 8 [cytosol] | several | 1.6.5.3 | 1624__SBML_DOT]SBML_DOT__peg_._738 | -
Gly-Phe ABC transporters | H2O [cytosol] + ATP [cytosol] + Gly-Phe [extracellular] -> ADP [cytosol] + Phosphate [cytosol] + H+ [cytosol] + Gly-Phe [cytosol] | several | 3.A.1.5.- | 1624__SBML_DOT]SBML_DOT__peg_._693 or 1624__SBML_DOT]SBML_DOT__peg_._691 or 1624__SBML_DOT]SBML_DOT__peg_._692 or (1624__SBML_DOT]SBML_DOT__peg_._165 or 1624__SBML_DOT]SBML_DOT__peg_._571 or 1624__SBML_DOT]SBML_DOT__peg_._667 or 1624__SBML_DOT]SBML_DOT__peg_._689) | -
D-serine transport via proton symport | H+ [extracellular] + D-Serine [extracellular] <-> H+ [cytosol] + D-Serine [cytosol] | several | 2.A.3.1.- | 1624__SBML_DOT]SBML_DOT__peg_._1077 | -
SERt2 | L-Serine [extracellular] + H+ [extracellular] <-> L-Serine [cytosol] + H+ [cytosol] | several | 2.A.42.-.- | 1624__SBML_DOT]SBML_DOT__peg_._1077 | -
D-methionine transport via ABC system | H2O [cytosol] + ATP [cytosol] + D-Methionine [extracellular] -> ADP [cytosol] + Phosphate [cytosol] + H+ [cytosol] + D-Methionine [cytosol] | several | 7.4.2.j | (1624__SBML_DOT]SBML_DOT__peg_._1309 or 1624__SBML_DOT]SBML_DOT__peg_._50) and (1624__SBML_DOT]SBML_DOT__peg_._1311 or 1624__SBML_DOT]SBML_DOT__peg_._51) | -
Gly-Cys ABC transporters | H2O [cytosol] + ATP [cytosol] + Gly-Cys [extracellular] -> ADP [cytosol] + Phosphate [cytosol] + H+ [cytosol] + Gly-Cys [cytosol] | several | 3.A.1.5.- | 1624__SBML_DOT]SBML_DOT__peg_._693 or 1624__SBML_DOT]SBML_DOT__peg_._691 or 1624__SBML_DOT]SBML_DOT__peg_._692 or (1624__SBML_DOT]SBML_DOT__peg_._165 or 1624__SBML_DOT]SBML_DOT__peg_._571 or 1624__SBML_DOT]SBML_DOT__peg_._667 or 1624__SBML_DOT]SBML_DOT__peg_._689) | -
Xanthine ion-coupled transport | H+ [extracellular] + XAN [extracellular] <-> H+ [cytosol] + XAN [cytosol] | several | 2.A.40.-.- | 1624__SBML_DOT]SBML_DOT__peg_._1841 | -
NADH dehydrogenase (ubiquinone-8 & 3.5 protons) | NADH [cytosol] + 4.5 H+ [cytosol] + Ubiquinone-8 [cytosol] <-> NAD [cytosol] + 3.5 H+ [extracellular] + Ubiquinol-8 [cytosol] | several | 1.6.5.3 | 1624__SBML_DOT]SBML_DOT__peg_._738 | -
oligopeptide-transporting ATPase | H2O [cytosol] + ATP [cytosol] + Gly-Gln [extracellular] -> ADP [cytosol] + Phosphate [cytosol] + H+ [cytosol] + Gly-Gln [cytosol] | several | 3.6.3.23, 3.A.1.5.- | 1624__SBML_DOT]SBML_DOT__peg_._693 or 1624__SBML_DOT]SBML_DOT__peg_._691 or 1624__SBML_DOT]SBML_DOT__peg_._692 or (1624__SBML_DOT]SBML_DOT__peg_._165 or 1624__SBML_DOT]SBML_DOT__peg_._571 or 1624__SBML_DOT]SBML_DOT__peg_._667 or 1624__SBML_DOT]SBML_DOT__peg_._689) | -
riboflavin transport in via proton symport | H+ [extracellular] + Riboflavin [extracellular] <-> H+ [cytosol] + Riboflavin [cytosol] | several | - | 1624__SBML_DOT]SBML_DOT__peg_._1739 | -
D-alanine transport via proton symport | H+ [extracellular] + D-Alanine [extracellular] <-> H+ [cytosol] + D-Alanine [cytosol] | several | 2.A.3.1.- | 1624__SBML_DOT]SBML_DOT__peg_._1077 or 1624__SBML_DOT]SBML_DOT__peg_._1077 | -
Na+/malate symporter | L-Malate [extracellular] + Na+ [extracellular] <-> L-Malate [cytosol] + Na+ [cytosol] | several | - | 1624__SBML_DOT]SBML_DOT__peg_._1618 | -
Maltose permease MAL31 | H+ [extracellular] + L-Malate [extracellular] <-> H+ [cytosol] + L-Malate [cytosol] | several | 2.A.56.-.- | 1624__SBML_DOT]SBML_DOT__peg_._1618 | -
L-lysine reversible transport via proton symport | L-Lysine [extracellular] + H+ [extracellular] <-> L-Lysine [cytosol] + H+ [cytosol] | several | - | 1624__SBML_DOT]SBML_DOT__peg_._91 | -
Gly-Try ABC transporters | H2O [cytosol] + ATP [cytosol] + Gly-Tyr [extracellular] -> ADP [cytosol] + Phosphate [cytosol] + H+ [cytosol] + Gly-Tyr [cytosol] | several | 3.A.1.5.- | 1624__SBML_DOT]SBML_DOT__peg_._693 or 1624__SBML_DOT]SBML_DOT__peg_._691 or 1624__SBML_DOT]SBML_DOT__peg_._692 or (1624__SBML_DOT]SBML_DOT__peg_._165 or 1624__SBML_DOT]SBML_DOT__peg_._571 or 1624__SBML_DOT]SBML_DOT__peg_._667 or 1624__SBML_DOT]SBML_DOT__peg_._689) | -
ATP phosphohydrolase (ferric-ion-transporting) | H2O [cytosol] + ATP [cytosol] + fe3 [extracellular] -> ADP [cytosol] + Phosphate [cytosol] + H+ [cytosol] + fe3 [cytosol] | several | 3.6.3.30, 7.2.2.e | - | -
Proton sodium antiport | H+ [cytosol] + Na+ [extracellular] <-> H+ [extracellular] + Na+ [cytosol] | several | - | 1624__SBML_DOT]SBML_DOT__peg_._1823 or 1624__SBML_DOT]SBML_DOT__peg_._735 or (1624__SBML_DOT]SBML_DOT__peg_._1082 and 1624__SBML_DOT]SBML_DOT__peg_._735) | -
manganese transport in via proton symport | Mn2+ [extracellular] + H+ [extracellular] -> Mn2+ [cytosol] + H+ [cytosol] | several | 2.A.55.-.- | 1624__SBML_DOT]SBML_DOT__peg_._1103 | -
cobalt transport in/out via permease (no H+) | Co2+ [cytosol] <-> Co2+ [extracellular] | several | - | 1624__SBML_DOT]SBML_DOT__peg_._2033 | -
L-methionine S-oxide transport via ABC system | H2O [cytosol] + ATP [cytosol] + L-Methionine S-oxide [extracellular] -> ADP [cytosol] + Phosphate [cytosol] + H+ [cytosol] + L-Methionine S-oxide [cytosol] | several | - | (1624__SBML_DOT]SBML_DOT__peg_._1309 or 1624__SBML_DOT]SBML_DOT__peg_._50) and (1624__SBML_DOT]SBML_DOT__peg_._1311 or 1624__SBML_DOT]SBML_DOT__peg_._51) | -
Transport of a-ketoglutarate, extracellular | 2-Oxoglutarate [extracellular] + H+ [extracellular] <-> 2-Oxoglutarate [cytosol] + H+ [cytosol] | several | 2.A.1.6.- | 1624__SBML_DOT]SBML_DOT__peg_._1618 | -
Mercury (Hg+2) ABC transporter | H2O [cytosol] + ATP [cytosol] + Hg2+ [cytosol] -> ADP [cytosol] + Phosphate [cytosol] + H+ [cytosol] + Hg2+ [extracellular] | several | - | 1624__SBML_DOT]SBML_DOT__peg_._1611 or 1624__SBML_DOT]SBML_DOT__peg_._1612 or 1624__SBML_DOT]SBML_DOT__peg_._72 or 1624__SBML_DOT]SBML_DOT__peg_._724 | -
oligopeptide-transporting ATPase | H2O [cytosol] + ATP [cytosol] + Ala-Leu [extracellular] -> ADP [cytosol] + Phosphate [cytosol] + H+ [cytosol] + Ala-Leu [cytosol] | several | 3.6.3.23, 3.A.1.5.- | 1624__SBML_DOT]SBML_DOT__peg_._693 or 1624__SBML_DOT]SBML_DOT__peg_._691 or 1624__SBML_DOT]SBML_DOT__peg_._692 or (1624__SBML_DOT]SBML_DOT__peg_._165 or 1624__SBML_DOT]SBML_DOT__peg_._571 or 1624__SBML_DOT]SBML_DOT__peg_._667 or 1624__SBML_DOT]SBML_DOT__peg_._689) | -
oligopeptide-transporting ATPase | H2O [cytosol] + ATP [cytosol] + gly-asp-L [extracellular] -> ADP [cytosol] + Phosphate [cytosol] + H+ [cytosol] + gly-asp-L [cytosol] | several | 3.6.3.23 | 1624__SBML_DOT]SBML_DOT__peg_._693 or 1624__SBML_DOT]SBML_DOT__peg_._691 or 1624__SBML_DOT]SBML_DOT__peg_._692 or (1624__SBML_DOT]SBML_DOT__peg_._165 or 1624__SBML_DOT]SBML_DOT__peg_._571 or 1624__SBML_DOT]SBML_DOT__peg_._667 or 1624__SBML_DOT]SBML_DOT__peg_._689) | -
Hypoxanthine ion-coupled transport | H+ [extracellular] + HYXN [extracellular] <-> H+ [cytosol] + HYXN [cytosol] | several | - | 1624__SBML_DOT]SBML_DOT__peg_._2103 | -
Dipeptide transport via ABC system (gly-pro-L) | H2O [cytosol] + ATP [cytosol] + gly-pro-L [extracellular] -> ADP [cytosol] + Phosphate [cytosol] + H+ [cytosol] + gly-pro-L [cytosol] | several | 3.A.1.5.- | 1624__SBML_DOT]SBML_DOT__peg_._693 or 1624__SBML_DOT]SBML_DOT__peg_._691 or 1624__SBML_DOT]SBML_DOT__peg_._692 or (1624__SBML_DOT]SBML_DOT__peg_._165 or 1624__SBML_DOT]SBML_DOT__peg_._571 or 1624__SBML_DOT]SBML_DOT__peg_._667 or 1624__SBML_DOT]SBML_DOT__peg_._689) | -
Gly-Leu ABC transporters | H2O [cytosol] + ATP [cytosol] + Gly-Leu [extracellular] -> ADP [cytosol] + Phosphate [cytosol] + H+ [cytosol] + Gly-Leu [cytosol] | several | 3.A.1.5.- | 1624__SBML_DOT]SBML_DOT__peg_._693 or 1624__SBML_DOT]SBML_DOT__peg_._691 or 1624__SBML_DOT]SBML_DOT__peg_._692 or (1624__SBML_DOT]SBML_DOT__peg_._165 or 1624__SBML_DOT]SBML_DOT__peg_._571 or 1624__SBML_DOT]SBML_DOT__peg_._667 or 1624__SBML_DOT]SBML_DOT__peg_._689) | -
Biotin ABC transporter | H2O [cytosol] + ATP [cytosol] + BIOT [extracellular] -> ADP [cytosol] + Phosphate [cytosol] + H+ [cytosol] + BIOT [cytosol] | several | - | 1624__SBML_DOT]SBML_DOT__peg_._1793 | -
O2 transport via diffusion | O2 [extracellular] <-> O2 [cytosol] | several | - | - | -
Dipeptide transport via ABC system (gly-glu) | H2O [cytosol] + ATP [cytosol] + gly-glu-L [extracellular] -> ADP [cytosol] + Phosphate [cytosol] + H+ [cytosol] + gly-glu-L [cytosol] | several | - | 1624__SBML_DOT]SBML_DOT__peg_._693 or 1624__SBML_DOT]SBML_DOT__peg_._691 or 1624__SBML_DOT]SBML_DOT__peg_._692 or (1624__SBML_DOT]SBML_DOT__peg_._165 or 1624__SBML_DOT]SBML_DOT__peg_._571 or 1624__SBML_DOT]SBML_DOT__peg_._667 or 1624__SBML_DOT]SBML_DOT__peg_._689) | -
oligopeptide-transporting ATPase | H2O [cytosol] + ATP [cytosol] + Ala-Gln [extracellular] -> ADP [cytosol] + Phosphate [cytosol] + H+ [cytosol] + Ala-Gln [cytosol] | several | 3.6.3.23, 3.A.1.5.- | 1624__SBML_DOT]SBML_DOT__peg_._693 or 1624__SBML_DOT]SBML_DOT__peg_._691 or 1624__SBML_DOT]SBML_DOT__peg_._692 or (1624__SBML_DOT]SBML_DOT__peg_._165 or 1624__SBML_DOT]SBML_DOT__peg_._571 or 1624__SBML_DOT]SBML_DOT__peg_._667 or 1624__SBML_DOT]SBML_DOT__peg_._689) | -
Uracil permease | H+ [extracellular] + Uracil [extracellular] <-> H+ [cytosol] + Uracil [cytosol] | several | 2.A.40.-.- | 1624__SBML_DOT]SBML_DOT__peg_._2005 | -
Dipeptide transport via ABC system (met-ala) | H2O [cytosol] + ATP [cytosol] + met-L-ala-L [extracellular] -> ADP [cytosol] + Phosphate [cytosol] + H+ [cytosol] + met-L-ala-L [cytosol] | several | 3.A.1.5.- | 1624__SBML_DOT]SBML_DOT__peg_._693 or 1624__SBML_DOT]SBML_DOT__peg_._691 or 1624__SBML_DOT]SBML_DOT__peg_._692 or (1624__SBML_DOT]SBML_DOT__peg_._165 or 1624__SBML_DOT]SBML_DOT__peg_._571 or 1624__SBML_DOT]SBML_DOT__peg_._667 or 1624__SBML_DOT]SBML_DOT__peg_._689) | -
Dipeptide transport via ABC system (gly-asn) | H2O [cytosol] + ATP [cytosol] + gly-asn-L [extracellular] -> ADP [cytosol] + Phosphate [cytosol] + H+ [cytosol] + gly-asn-L [cytosol] | several | 3.A.1.5.- | 1624__SBML_DOT]SBML_DOT__peg_._693 or 1624__SBML_DOT]SBML_DOT__peg_._691 or 1624__SBML_DOT]SBML_DOT__peg_._692 or (1624__SBML_DOT]SBML_DOT__peg_._165 or 1624__SBML_DOT]SBML_DOT__peg_._571 or 1624__SBML_DOT]SBML_DOT__peg_._667 or 1624__SBML_DOT]SBML_DOT__peg_._689) | -
Potassium uptake | K+ [extracellular] <-> K+ [cytosol] | several | 1.A.1.-.- | 1624__SBML_DOT]SBML_DOT__peg_._551 | -
oligopeptide-transporting ATPase | H2O [cytosol] + ATP [cytosol] + Ala-His [extracellular] -> ADP [cytosol] + Phosphate [cytosol] + H+ [cytosol] + Ala-His [cytosol] | several | 3.6.3.23, 3.A.1.5.- | 1624__SBML_DOT]SBML_DOT__peg_._693 or 1624__SBML_DOT]SBML_DOT__peg_._691 or 1624__SBML_DOT]SBML_DOT__peg_._692 or (1624__SBML_DOT]SBML_DOT__peg_._165 or 1624__SBML_DOT]SBML_DOT__peg_._571 or 1624__SBML_DOT]SBML_DOT__peg_._667 or 1624__SBML_DOT]SBML_DOT__peg_._689) | -
Myo-inositol transporter 1 | H+ [extracellular] + L-Inositol [extracellular] <-> H+ [cytosol] + L-Inositol [cytosol] | several | - | 1624__SBML_DOT]SBML_DOT__peg_._1911 | -
CO2 transporter via diffusion | CO2 [extracellular] <-> CO2 [cytosol] | several | - | - | -
Thiamine transporter | H+ [extracellular] + Thiamin [extracellular] -> H+ [cytosol] + Thiamin [cytosol] | several | - | - | -
spermidine transport via ABC system | H2O [cytosol] + ATP [cytosol] + Spermidine [extracellular] -> ADP [cytosol] + Phosphate [cytosol] + H+ [cytosol] + Spermidine [cytosol] | several | 3.6.3.31 | - | -
calcium transport in/out via proton antiporter | Ca2+ [extracellular] + H+ [cytosol] -> Ca2+ [cytosol] + H+ [extracellular] | several | 2.A.19.-.- | - | -
L-tryptophan transport in via proton symport | L-Tryptophan [extracellular] + H+ [extracellular] -> L-Tryptophan [cytosol] + H+ [cytosol] | several | 2.A.3.1.- | - | -
ATP-dependent permease AUS1 | Lanosterol [extracellular] -> Lanosterol [cytosol] | several | - | - | -
Heme transport via ABC system | H2O [cytosol] + ATP [cytosol] + Heme [extracellular] -> ADP [cytosol] + Phosphate [cytosol] + Heme [cytosol] + H+ [cytosol] | several | - | - | -
folate transport via proton simport | H+ [extracellular] + Folate [extracellular] -> H+ [cytosol] + Folate [cytosol] | several | - | - | -
chlorideion transport out via diffusion | Cl- [extracellular] -> Cl- [cytosol] | several | - | - | -
Octadecanoate transport via proton symport | H+ [extracellular] + ocdca [extracellular] -> H+ [cytosol] + ocdca [cytosol] | several | - | - | -
Pantothenate sodium symporter | PAN [extracellular] + Na+ [extracellular] -> PAN [cytosol] + Na+ [cytosol] | several | - | - | -
L-valine transport in via proton symport | H+ [extracellular] + L-Valine [extracellular] -> H+ [cytosol] + L-Valine [cytosol] | several | - | - | -
NMN permease | Nicotinamide ribonucleotide [extracellular] -> Nicotinamide ribonucleotide [cytosol] | several | - | - | -
Branched chain amino acid:H+ symporter (Isoleucine) | H+ [extracellular] + L-Isoleucine [extracellular] -> H+ [cytosol] + L-Isoleucine [cytosol] | several | - | - | -
sulfate transport in via proton symport | Sulfate [extracellular] + H+ [extracellular] -> Sulfate [cytosol] + H+ [cytosol] | several | 2.A.53.-.- | - | -
Menaquinone transport | Menaquinone 7 [extracellular] -> Menaquinone 7 [cytosol] | several | - | - | -
Copper transport via ABC system | H2O [cytosol] + ATP [cytosol] + Cu2+ [extracellular] -> ADP [cytosol] + Phosphate [cytosol] + Cu2+ [cytosol] + H+ [cytosol] | several | - | 1624__SBML_DOT]SBML_DOT__peg_._1611 or 1624__SBML_DOT]SBML_DOT__peg_._1612 or 1624__SBML_DOT]SBML_DOT__peg_._2088 or 1624__SBML_DOT]SBML_DOT__peg_._684 or 1624__SBML_DOT]SBML_DOT__peg_._72 or 1624__SBML_DOT]SBML_DOT__peg_._724 | -
Copper-transporting ATPase | H2O [cytosol] + ATP [cytosol] + Cu2+ [cytosol] -> ADP [cytosol] + Phosphate [cytosol] + Cu2+ [extracellular] + H+ [cytosol] | several | 3.6.3.-, 3.6.3.4, 3.A.3.-.- | 1624__SBML_DOT]SBML_DOT__peg_._1611 or 1624__SBML_DOT]SBML_DOT__peg_._1612 or 1624__SBML_DOT]SBML_DOT__peg_._2088 or 1624__SBML_DOT]SBML_DOT__peg_._684 or 1624__SBML_DOT]SBML_DOT__peg_._72 or 1624__SBML_DOT]SBML_DOT__peg_._724 | -
NADH dehydrogenase (menaquinone-8 & 2 protons) | NADH [cytosol] + 3 H+ [cytosol] + Menaquinone 8 [cytosol] -> NAD [cytosol] + 2 H+ [extracellular] + Menaquinol 8 [cytosol] | several | 1.6.5.3 | 1624__SBML_DOT]SBML_DOT__peg_._738 | -
cytochrome oxidase bd (menaquinol-8: 2 protons) | 0.5 O2 [cytosol] + 2 H+ [cytosol] + Menaquinol 8 [cytosol] -> H2O [cytosol] + 2 H+ [extracellular] + Menaquinone 8 [cytosol] | several | - | 1624__SBML_DOT]SBML_DOT__peg_._1972 or 1624__SBML_DOT]SBML_DOT__peg_._1971 | -
Mg2+-importing ATPase | H2O [cytosol] + ATP [cytosol] + Mg [extracellular] -> ADP [cytosol] + Phosphate [cytosol] + H+ [cytosol] + Mg [cytosol] | several | 3.6.3.2, 7.2.2.m | - | -
magnesium transport in/out via permease (no H+) | Mg [cytosol] <-> Mg [extracellular] | several | 1.A.35.-.- | 1624__SBML_DOT]SBML_DOT__peg_._2033 | -

Subsystem: Transport